filtered-Reactions.tbl (DriesClose/Validation-PaRMMoSaHN): homocysteine and cysteine interconversion
Organism: an organism or community that the file does not name
15 reactions and 5 genes.

1. L-Cystine L-Cysteine-lyase (deaminating), EC 4.4.1.1, 4.2.1.15
   H2O + L-Cystine ⇌ Pyruvate + NH3 + Thiocysteine  (cytosol)
   Genes: EGBHEG_23870 or EGBHEG_23875 or EGBHEG_25975

2. Selenomethionine methanethiol-lyase (deaminating), EC 4.4.1.11
   H2O + Selenomethionine ⇌ NH3 + 2-Oxobutyrate + Methaneselenol  (cytosol)
   Genes: EGBHEG_14115 or EGBHEG_16955 or EGBHEG_23870 or EGBHEG_23875 or EGBHEG_25975

3. Selenocystathionine Lysteine-lyase (deaminating), EC 4.4.1.1, 4.2.1.15
   H2O + Selenocystathionine ⇌ NH3 + 2-Oxobutyrate + Selenocysteine  (cytosol)
   Genes: EGBHEG_23870 or EGBHEG_23875 or EGBHEG_25975

4. O-Acetylhomoserine succinate-lyase (adding cysteine), EC 2.5.1.48
   Selenocysteine + O-Acetylhomoserine ⇌ H+ + Acetate + Selenocystathionine  (cytosol)
   Genes: EGBHEG_23870 or EGBHEG_25975

5. O-Acetyl-L-homoserine succinate-lyase (adding cysteine), EC 2.5.1.48
   O-Acetyl-L-homoserine + L-Cysteine ⇌ H+ + Acetate + Cystathionine  (cytosol)
   Genes: EGBHEG_23870 or EGBHEG_25975

6. L-cystathionine cysteine-lyase (deaminating; 2-oxobutanoate-forming), EC 4.4.1.1, 4.2.1.15
   H2O + Cystathionine → NH3 + 2-Oxobutyrate + L-Cysteine  (cytosol)
   Genes: EGBHEG_23870 or EGBHEG_23875 or EGBHEG_25975

7. L-Cysteine hydrogen-sulfide-lyase (deaminating; pyruvate-forming), EC 4.4.1.1, 4.2.1.15
   H2O + L-Cysteine → H+ + Pyruvate + NH3 + H2S  (cytosol)
   Genes: EGBHEG_23870 or EGBHEG_23875 or EGBHEG_25975

8. O4-succinyl-L-homoserine:hydrogen sulfide S-(3-amino-3-carboxypropyl)transferase, EC 2.5.1.48
   H2S + O-Succinyl-L-homoserine ⇌ Succinate + Homocysteine  (cytosol)
   Genes: EGBHEG_23870 or EGBHEG_25975

9. O-Succinyl-L-homoserine succinate-lyase (adding cysteine), EC 2.5.1.48
   H+ + Succinate + Cystathionine ⇌ L-Cysteine + O-Succinyl-L-homoserine  (cytosol)
   Genes: EGBHEG_23870 or EGBHEG_25975

10. O-Succinyl-L-homoserine succinate-lyase (adding cysteine), EC 2.5.1.48
   L-Cysteine + O-Succinyl-L-homoserine ⇌ H+ + Succinate + (2R)-2-azaniumyl-4-{[(2R)-2-azaniumyl-2-carboxylatoethyl]sulfanyl}butanoate  (cytosol)
   Genes: EGBHEG_23870 or EGBHEG_25975

11. O4-succinyl-L-homoserine:L-selenocysteine Se-(3-amino-3-carboxypropyl)transferase, EC 2.5.1.48
   Selenocysteine + O-Succinylhomoserine ⇌ H+ + Succinate + Selenocystathionine  (cytosol)
   Genes: EGBHEG_23870 or EGBHEG_25975

12. O-phosphorylhomoserine:selenocysteine Se-(3-amino-3-carboxypropyl)transferase, EC 2.5.1.48
   Selenocysteine + O-Phosphorylhomoserine ⇌ Phosphate + H+ + Selenocystathionine  (cytosol)
   Genes: EGBHEG_23870 or EGBHEG_25975

13. O-succinylhomoserine lyase (methanethiol), EC 2.5.1.48
   MTTL + O-Succinyl-L-homoserine → H+ + L-Methionine + Succinate  (cytosol)
   Genes: EGBHEG_23870 or EGBHEG_25975

14. O-phosphorylhomoserine:selenocysteine Se-(3-amino-3-carboxypropyl)transferase, EC 2.5.1.48
   O-Phospho-L-homoserine + Selenocysteine → Phosphate + Selenocystathionine  (cytosol)
   Genes: EGBHEG_23870 or EGBHEG_25975

15. 2-Aminobut-2-enoate aminohydrolase (spontaneous), EC 4.4.1.2
   H2O + 2-Aminobut-2-enoate → NH3 + 2-Oxobutyrate  (cytosol)
   Genes: EGBHEG_14115 or EGBHEG_16955 or EGBHEG_23870 or EGBHEG_23875 or EGBHEG_25975

Genes: EGBHEG_23870, EGBHEG_23875, EGBHEG_25975, EGBHEG_14115, EGBHEG_16955